Glyoxylate and dicarboxylate metabolism in Citrobacter nov ERR2221352
Subsystem of AGORA2 Citrobacter nov ERR2221352, a genome-scale metabolic model of Citrobacter nov ERR2221352, version 2.01. It holds 14 reactions and 24 genes.

reaction | equation | compartment | EC | gene rule | PMID
FDH: Formate Dehydrogenase | Formate + NAD+ => CO2 + NADH | cytosol | 1.2.1.2 | (ERR2221352.contigs.RAST.CDS.3439 or ERR2221352.contigs.RAST.CDS.3355) or (ERR2221352.contigs.RAST.CDS.3436 or ERR2221352.contigs.RAST.CDS.3357 or ERR2221352.contigs.RAST.CDS.3437) or ERR2221352.contigs.RAST.CDS.3438 or ERR2221352.contigs.RAST.CDS.3582 or (ERR2221352.contigs.RAST.CDS.1497 or ERR2221352.contigs.RAST.CDS.1498) or ERR2221352.contigs.RAST.CDS.1495 or (ERR2221352.contigs.RAST.CDS.1496 or ERR2221352.contigs.RAST.CDS.3356) or ERR2221352.contigs.RAST.CDS.1499 | -
GCALDDr: Glycolaldehyde dehydrogenase | glycolaldehyde + H2O + NAD+ <=> glycolate + 2 H+ + NADH | cytosol | 1.2.1.21 | ERR2221352.contigs.RAST.CDS.3349 | -
GLYCTO2: Glycolate oxidase | glycolate + Ubiquinone-8 => glyoxylate + Ubiquinol-8 | cytosol | 1.1.3.15 | - | -
GLXCL: glyoxalate carboligase | 2 glyoxylate + H+ => 2-Hydroxy-3-oxopropanoate + CO2 | cytosol | 4.1.1.47 | ERR2221352.contigs.RAST.CDS.2071 | -
HPYRI: hydroxypyruvate isomerase | 3-hydroxypyruvate <=> 2-Hydroxy-3-oxopropanoate | cytosol | 5.3.1.22 | ERR2221352.contigs.RAST.CDS.2070 | -
TRSAR: tartronate semialdehyde reductase irreversible | 2-Hydroxy-3-oxopropanoate + H+ + NADH => D-glycerate + NAD+ | cytosol | - | ERR2221352.contigs.RAST.CDS.2069 or ERR2221352.contigs.RAST.CDS.983 | -
TRSARry: tartronate semialdehyde reductase, NADP | 2-Hydroxy-3-oxopropanoate + H+ + NADPH <=> D-glycerate + NADP+ | cytosol | 1.1.1.60 | ERR2221352.contigs.RAST.CDS.983 or ERR2221352.contigs.RAST.CDS.2069 | -
GLXS: Glyoxylate synthase, reversible | CoA + H+ + L-malate <=> Acetyl-CoA + glyoxylate + H2O | cytosol | 2.3.3.9 | ERR2221352.contigs.RAST.CDS.479 | -
LCARS: lacaldehyde reductase (S-propane-1,2-diol forming) | H+ + (S)-lactaldehyde + NADH <=> (S)-propane-1,2-diol + NAD+ | cytosol | 1.1.1.77 | ERR2221352.contigs.RAST.CDS.3746 | -
PGLYCP: Phosphoglycolate Phosphatase | 2-phosphonatoglycolate(3-) + H2O => glycolate + phosphate | cytosol | 3.1.3.18 | ERR2221352.contigs.RAST.CDS.226 | -
TARCGLYLi: (R,R)-tartrate carboxy-lyase (D-glycerate-forming), irreversible | H+ + L-tartrate => CO2 + D-glycerate | cytosol | - | ERR2221352.contigs.RAST.CDS.803 and ERR2221352.contigs.RAST.CDS.803 | -
TARTD: L(+)-tartrate dehydratase | L-tartrate => H2O + Oxaloacetate | cytosol | 4.2.1.32 | ERR2221352.contigs.RAST.CDS.3511 or ERR2221352.contigs.RAST.CDS.3512 | -
TARTRDH: tartrate dehydrogenase | NAD+ + L-tartrate <=> H+ + NADH + Oxaloglycolate | cytosol | 1.1.1.93 | ERR2221352.contigs.RAST.CDS.803 and ERR2221352.contigs.RAST.CDS.803 | -
TARTRDH2: meso-Tartaric acid:NAD+ oxidoreductase | NAD+ + meso-Tartrate <=> H+ + NADH + Oxaloglycolate | cytosol | 1.1.1.93 | ERR2221352.contigs.RAST.CDS.803 and ERR2221352.contigs.RAST.CDS.803 | -